One subsystem of iCHO_K1_published (KontoravdiLab/Bilevel-strain-design), a genome-scale metabolic model of an organism or community that the file does not name: 28 reactions and 18 genes.

- mannosyl-glucosaminyl-acylphosphatidylinositiol (H2) + phosphatidylethanolamine => diglyceride + phosphoethanolaminyl-mannosyl-glucosylaminyl-acylphosphatidylinositol (H5) in the endoplasmic reticulum. H2 phosphoethanolaminyl transferase, endoplasmic reticulum, encoded by 100751357.
- dimannosyl-glucosaminyl-acylphosphatidylinositol (H3) + phosphatidylethanolamine => diglyceride + (mannosyl),(phosphoethanolaminyl)-mannosyl-glucosylaminyl-acylphosphatidylinositol (B) in the endoplasmic reticulum. H3 phosphoethanolaminyl transferase, endoplasmic reticulum, encoded by 100751357.
- trimannosyl-glucosaminyl-acylphosphatidylinositol (H4) + phosphatidylethanolamine => diglyceride + (dimannosyl),(phosphoethanolaminyl)-mannosyl-glucosylaminyl-acylphosphatidylinositol (H6) in the endoplasmic reticulum. H4 phosphoethanolaminyl transferase, endoplasmic reticulum, encoded by 100751357.
- phosphoethanolaminyl-trimannosyl-glucosaminyl-acylphosphatidylinositol (H6') + phosphatidylethanolamine => diglyceride + (phosphoethanolaminyl-mannosyl),(phosphoethanolaminyl)-dimannosyl-glucosaminyl-acylphosphatidylinositol (H7') in the endoplasmic reticulum. H6' phosphoethanolaminyl transferase, endoplasmic reticulum, encoded by 100764893.
- (phosphoethanolaminyl-mannosyl),(phosphoethanolaminyl)-dimannosyl-glucosaminyl-acylphosphatidylinositol (H7') + phosphatidylethanolamine => diglyceride + {[PE-Man-],[PE-]Man},{PE-}Man-GlcN-acylPI in the endoplasmic reticulum. H7' phosphoethanolaminyl transferase, endoplasmic reticulum, encoded by 100751357.
- {[PE-Man-],[PE-]Man},{PE-}Man-GlcN-acylPI + glycophosphatidylinositol (GPI)-anchored protein precursor => {[(Prot-PE-Man),(PE)-Man],[PE]}-Man-GlcN-acylPI + glycophosphatidylinositol (GPI) signal sequence (C-terminal peptide) in the endoplasmic reticulum. H8 transamidase, endoplasmic reticulum, encoded by 100761996 and 100766326 and 100689380 and 100761041 and 100765538.
- {[(Prot-PE-Man),(PE)-Man],[PE]}-Man-GlcN-acylPI + H2O => deacylated-glycophosphatidylinositol (GPI)-anchored protein + H+ + Hexadecanoate (n-C16:0) in the endoplasmic reticulum. glycophosphatidylinositol (GPI) deacylase, endoplasmic reticulum, encoded by 100761032.
- phosphoethanolaminyl-trimannosyl-glucosaminyl-acylphosphatidylinositol (H6') + phosphatidylethanolamine => diglyceride + (phosphoethanolaminyl-dimannosyl),(phosphoethanolaminyl)-mannosyl-glucosaminyl-acylphosphatidylinositol (H7) in the endoplasmic reticulum. H6' phosphoethanolaminyl transferase, endoplasmic reticulum, encoded by 100751357.
- (phosphoethanolaminyl-dimannosyl),(phosphoethanolaminyl)-mannosyl-glucosaminyl-acylphosphatidylinositol (H7) + glycophosphatidylinositol (GPI)-anchored protein precursor => (phosphoethanolaminyl-dimannosyl),(phosphoethanolaminyl)-mannosyl-glucosaminyl-acylphosphatidylinositol + glycophosphatidylinositol (GPI) signal sequence (C-terminal peptide) in the endoplasmic reticulum. H7' transamidase, endoplasmic reticulum, encoded by 100689380 and 100766326 and 100761996 and 100761041 and 100765538.
- (phosphoethanolaminyl-dimannosyl),(phosphoethanolaminyl)-mannosyl-glucosaminyl-acylphosphatidylinositol + H2O => deacylated-(phosphoethanolaminyl-dimannosyl),(phosphoethanolaminyl)-mannosyl-glucosaminyl-acylphosphatidylinositol + H+ + Hexadecanoate (n-C16:0) in the endoplasmic reticulum. glycophosphatidylinositol (GPI) deacylase, endoplasmic reticulum, encoded by 100761032.
- (phosphoethanolaminyl-dimannosyl),(phosphoethanolaminyl)-mannosyl-glucosaminyl-acylphosphatidylinositol (H7) + phosphatidylethanolamine => diglyceride + {[PE-Man-],[PE-]Man},{PE-}Man-GlcN-acylPI in the endoplasmic reticulum. H7 phosphoethanolaminyl transferase, endoplasmic reticulum, encoded by 100764893 and 100765524.
- H2O + 1-phosphatidyl-1D-myo-inositol 3-phosphate(3-) => 1-phosphatidyl-1D-myo-inositol(1-) + phosphate in the cytosol. phosphatidylinositol-3-phosphate 3-phosphatase (EC 3.1.3.64, 3.1.3.67), encoded by 100750781.
- 1-phosphatidyl-1D-myo-inositol(1-) + UDP-N-acetyl-alpha-D-glucosamine(2-) => 6-(N-acetyl-alpha-D-glucosaminyl)-1-phosphatidyl-1D-myo-inositol(1-) + H+ + UDP in the cytosol. phosphatidylinositol N-acetylglucosaminyltransferase, encoded by 100772999 and 100760756 and 100773712 and 100769477.
- 6-(N-acetyl-alpha-D-glucosaminyl)-1-phosphatidyl-1D-myo-inositol(1-) + H2O => acetate + 6-(alpha-D-glucosaminyl)-1-phosphatidyl-1D-myo-inositol in the cytosol. N-acetylglucosaminylphosphatidylinositol deacetylase (EC 3.5.1.89), encoded by 100752487.
- 6-(alpha-D-glucosaminyl)-1-phosphatidyl-1D-myo-inositol + Palmitoyl-CoA (n-C16:0CoA) => CoA + glucosaminyl-acylphosphatidylinositol in the cytosol. glucosaminylphosphatidyl inositol acetyltransferase, encoded by 100759511.
- H2O + 1-phosphatidyl-1D-myo-inositol(1-) => H+ + myo-inositol + phosphatidate(2-) in the cytosol. RE3273, encoded by 100689404 or 100752582.
- H2O + 1-phosphatidyl-1D-myo-inositol 3,5-bisphosphate(5-) => 1-phosphatidyl-1D-myo-inositol 5-phosphate(3-) + phosphate in the cytosol. phosphatidylinositol-3,5-bisphosphate 3-phosphatase (EC 3.1.3.95), encoded by 100750781.
- ATP(4-) + 1-phosphatidyl-1D-myo-inositol 3-phosphate(3-) <=> ADP(3-) + H+ + 1-phosphatidyl-1D-myo-inositol 3,5-bisphosphate(5-) in the nucleus. RE2974 (EC 2.7.1.150), no gene assigned.
- ATP(4-) + 1-phosphatidyl-1D-myo-inositol 5-phosphate(3-) <=> ADP(3-) + H+ + 1-phosphatidyl-1D-myo-inositol 3,5-bisphosphate(5-) in the nucleus. RE2973, no gene assigned.
- H2O + phosphatidylinositol 4,5-bisphosphate <=> 1-phosphatidyl-1D-myo-inositol 5-phosphate(3-) + phosphate in the nucleus. RE1447 (EC 3.1.3.66, 3.1.3.78), no gene assigned.
- H2O + 1-phosphatidyl-1D-myo-inositol 5-phosphate(3-) => 1-phosphatidyl-1D-myo-inositol(1-) + phosphate in the nucleus. RE1448, no gene assigned.
- H2O + 1-phosphatidyl-1D-myo-inositol 4-phosphate(3-) => 1-phosphatidyl-1D-myo-inositol(1-) + phosphate in the nucleus. phosphatidylinositol-4-phosphate 4-phosphatase, nuclear, no gene assigned.
- ATP(4-) + 1-phosphatidyl-1D-myo-inositol 3,5-bisphosphate(5-) => ADP(3-) + H+ + 1-phosphatidyl-1D-myo-inositol 3,4,5-trisphosphate(7-) in the endoplasmic reticulum. RE1957, no gene assigned.
- H2O + 1-phosphatidyl-1D-myo-inositol 3,4,5-trisphosphate(7-) <=> 1-phosphatidyl-1D-myo-inositol 3,5-bisphosphate(5-) + phosphate in the endoplasmic reticulum. RE3268, no gene assigned.
- ATP(4-) + 1-phosphatidyl-1D-myo-inositol 5-phosphate(3-) => ADP(3-) + H+ + phosphatidylinositol 4,5-bisphosphate in the mitochondria. RE2972 (EC 2.7.1.149), no gene assigned.
- H2O + phosphatidylinositol 4,5-bisphosphate <=> 1-phosphatidyl-1D-myo-inositol 5-phosphate(3-) + phosphate in the mitochondria. RE1447 (EC 3.1.3.66, 3.1.3.78), no gene assigned.
- ATP(4-) + 1-phosphatidyl-1D-myo-inositol(1-) => ADP(3-) + H+ + 1-phosphatidyl-1D-myo-inositol 5-phosphate(3-) in the endoplasmic reticulum. RE1441 (EC 2.7.1.150), no gene assigned.
- H2O + 1-phosphatidyl-1D-myo-inositol 5-phosphate(3-) => 1-phosphatidyl-1D-myo-inositol(1-) + phosphate in the endoplasmic reticulum. RE1448, no gene assigned.

Genes: 100752487, 100759511, 100761032, 100751357, 100764893, 100689380, 100766326, 100761996, 100761041, 100765538, 100765524, 100750781, 100772999, 100760756, 100773712, 100769477, 100689404, 100752582

Subsystem: PHOSPHATIDYLINOSITOL PHOSPHATE METABOLISM